nucleoside and nucleotide degradation (archaea) in Maribacter algarum (ex Zhang et al. 2020)
Subsystem of Maribacter_algarum (AuReMe/HoloInteract), a genome-scale metabolic model of Maribacter algarum (ex Zhang et al. 2020). It holds 3 reactions and 2 genes.

- adenosine + phosphate <=> adenine + α-D-ribose-1-phosphate in the cytosol. purine-nucleoside phosphorylase, encoded by FEE95_RS08585.
- guanosine + phosphate <=> guanine + α-D-ribose-1-phosphate in the cytosol. purine-nucleoside phosphorylase, encoded by FEE95_RS08585.
- cytidine + ATP => CMP + ADP + H+ in the cytosol. uridine kinase, encoded by FEE95_RS18280.